L-phenylalanine degradation II (anaerobic) in an organism or community that the file does not name
Subsystem of R_gnavus (DriesClose/Validation-PaRMMoSaHN), a genome-scale metabolic model of an organism or community that the file does not name. It holds 4 reactions and 3 genes.

- 2-Oxoglutarate + L-Tryptophan ⇌ L-Glutamate + Indolepyruvate in the cytosol. L-Tryptophan:2-oxoglutarate aminotransferase (EC 2.6.1.1, 2.6.1.57, 2.6.1.27), encoded by BPNJPA_14310.
- 2-Oxoglutarate + L-Phenylalanine ⇌ L-Glutamate + Phenylpyruvate in the cytosol. L-Phenylalanine:2-oxoglutarate aminotransferase (EC 2.6.1.1, 2.6.1.57, 2.6.1.27), encoded by BPNJPA_09290 or BPNJPA_14310.
- 2-Oxoglutarate + 5-Hydroxy-L-tryptophan ⇌ L-Glutamate + 5-Hydroxyindolepyruvate in the cytosol. 5-Hydroxy-L-tryptophan:2-oxoglutarate aminotransferase (EC 2.6.1.1, 2.6.1.57, 2.6.1.27), encoded by BPNJPA_14310.
- H2O + NAD + alpha-Tolualdehyde ⇌ H+ + NADH + PACT in the cytosol. Phenylacetaldehyde:NAD+ oxidoreductase (EC 1.2.1.39), encoded by BPNJPA_14555.

Genes: BPNJPA_14310, BPNJPA_09290, BPNJPA_14555